A KEGG organism pathway
Organism: Helicobacter pylori Puno120 (Prokaryotes > Bacteria > Campylobacterota > Helicobacter)
Genes are placed on KEGG's reference pathway by orthology. The organism may not use every step.

Reactions:
- UDP-N-acetyl-alpha-D-glucosamine => UDP-N-acetyl-3-(1-carboxyvinyl)-D-glucosamine. Phosphoenolpyruvate + UDP-N-acetyl-alpha-D-glucosamine <=> UDP-N-acetyl-3-(1-carboxyvinyl)-D-glucosamine + Orthophosphate (R00660, EC 2.5.1.7). Catalysed by UDP-N-acetylglucosamine 1-carboxyvinyltransferase: HPPN120_03475.
- UDP-N-acetyl-3-(1-carboxyvinyl)-D-glucosamine => UDP-N-acetylmuramate. UDP-N-acetylmuramate + NAD+ <=> UDP-N-acetyl-3-(1-carboxyvinyl)-D-glucosamine + NADH + H+ (R03191, EC 1.3.1.98). Catalysed by UDP-N-acetylmuramate dehydrogenase: murB (HPPN120_06910).
- UDP-N-acetylmuramate => UDP-N-acetylmuramoyl-L-alanine. ATP + UDP-N-acetylmuramate + L-Alanine <=> ADP + Orthophosphate + UDP-N-acetylmuramoyl-L-alanine (R03193, EC 6.3.2.8). Catalysed by UDP-N-acetylmuramate--alanine ligase: murC (HPPN120_03085).
- UDP-N-acetylmuramoyl-L-alanyl-gamma-D-glutamyl-L-lysine + D-Alanyl-D-alanine => UDPMurNAc(oyl-L-Ala-D-gamma-Glu-L-Lys-D-Ala-D-Ala). ATP + UDP-N-acetylmuramoyl-L-alanyl-gamma-D-glutamyl-L-lysine + D-Alanyl-D-alanine <=> ADP + Orthophosphate + UDPMurNAc(oyl-L-Ala-D-gamma-Glu-L-Lys-D-Ala-D-Ala) (R04573, EC 6.3.2.10). Catalysed by UDP-N-acetylmuramoyl-tripeptide--D-alanyl-D-alanine ligase: HPPN120_03650.
- UDPMurNAc(oyl-L-Ala-D-gamma-Glu-L-Lys-D-Ala-D-Ala) + di-trans,poly-cis-Undecaprenyl phosphate => MurAc(oyl-L-Ala-D-gamma-Glu-L-Lys-D-Ala-D-Ala)-diphospho-undecaprenol. UDPMurNAc(oyl-L-Ala-D-gamma-Glu-L-Lys-D-Ala-D-Ala) + di-trans,poly-cis-Undecaprenyl phosphate <=> UMP + MurAc(oyl-L-Ala-D-gamma-Glu-L-Lys-D-Ala-D-Ala)-diphospho-undecaprenol (R05629, EC 2.7.8.13). Catalysed by phospho-N-acetylmuramoyl-pentapeptide-transferase: mraY (HPPN120_02390).
- MurAc(oyl-L-Ala-D-gamma-Glu-L-Lys-D-Ala-D-Ala)-diphospho-undecaprenol => Undecaprenyl-diphospho-N-acetylmuramoyl-(N-acetylglucosamine)-L-alanyl-gamma-D-glutamyl-L-lysyl-D-alanyl-D-alanine. MurAc(oyl-L-Ala-D-gamma-Glu-L-Lys-D-Ala-D-Ala)-diphospho-undecaprenol + UDP-N-acetyl-alpha-D-glucosamine <=> Undecaprenyl-diphospho-N-acetylmuramoyl-(N-acetylglucosamine)-L-alanyl-gamma-D-glutamyl-L-lysyl-D-alanyl-D-alanine + UDP (R05662, EC 2.4.1.227). Catalysed by UDP-N-acetylglucosamine--N-acetylmuramyl-(pentapeptide) pyrophosphoryl-undecaprenol N-acetylglucosamine transferase: murG (HPPN120_05620).
- UDP-N-acetylmuramoyl-L-alanyl-D-glutamate => UDP-N-acetylmuramoyl-L-alanyl-gamma-D-glutamyl-meso-2,6-diaminopimelate. ATP + UDP-N-acetylmuramoyl-L-alanyl-D-glutamate + meso-2,6-Diaminoheptanedioate <=> ADP + Orthophosphate + UDP-N-acetylmuramoyl-L-alanyl-gamma-D-glutamyl-meso-2,6-diaminopimelate (R02788, EC 6.3.2.13). Catalysed by UDP-N-acetylmuramoyl-L-alanyl-D-glutamate--2,6-diaminopimelate ligase: murE (HPPN120_07320).
- UDP-N-acetylmuramoyl-L-alanyl-gamma-D-glutamyl-meso-2,6-diaminopimelate + D-Alanyl-D-alanine => UDP-N-acetylmuramoyl-L-alanyl-D-glutamyl-6-carboxy-L-lysyl-D-alanyl-D-alanine. ATP + UDP-N-acetylmuramoyl-L-alanyl-gamma-D-glutamyl-meso-2,6-diaminopimelate + D-Alanyl-D-alanine <=> ADP + Orthophosphate + UDP-N-acetylmuramoyl-L-alanyl-D-glutamyl-6-carboxy-L-lysyl-D-alanyl-D-alanine (R04617, EC 6.3.2.10). Catalysed by UDP-N-acetylmuramoyl-tripeptide--D-alanyl-D-alanine ligase: HPPN120_03650.
- UDP-N-acetylmuramoyl-L-alanyl-D-glutamyl-6-carboxy-L-lysyl-D-alanyl-D-alanine + di-trans,poly-cis-Undecaprenyl phosphate => Undecaprenyl-diphospho-N-acetylmuramoyl-L-alanyl-D-glutamyl-meso-2,6-diaminopimeloyl-D-alanyl-D-alanine. UDP-N-acetylmuramoyl-L-alanyl-D-glutamyl-6-carboxy-L-lysyl-D-alanyl-D-alanine + di-trans,poly-cis-Undecaprenyl phosphate <=> UMP + Undecaprenyl-diphospho-N-acetylmuramoyl-L-alanyl-D-glutamyl-meso-2,6-diaminopimeloyl-D-alanyl-D-alanine (R05630, EC 2.7.8.13). Catalysed by phospho-N-acetylmuramoyl-pentapeptide-transferase: mraY.
- Undecaprenyl-diphospho-N-acetylmuramoyl-L-alanyl-D-glutamyl-meso-2,6-diaminopimeloyl-D-alanyl-D-alanine => Undecaprenyl-diphospho-N-acetylmuramoyl-(N-acetylglucosamine)-L-alanyl-D-glutamyl-meso-2,6-diaminopimeloyl-D-alanyl-D-alanine. Undecaprenyl-diphospho-N-acetylmuramoyl-L-alanyl-D-glutamyl-meso-2,6-diaminopimeloyl-D-alanyl-D-alanine + UDP-N-acetyl-alpha-D-glucosamine <=> Undecaprenyl-diphospho-N-acetylmuramoyl-(N-acetylglucosamine)-L-alanyl-D-glutamyl-meso-2,6-diaminopimeloyl-D-alanyl-D-alanine + UDP (R05032, EC 2.4.1.227). Catalysed by UDP-N-acetylglucosamine--N-acetylmuramyl-(pentapeptide) pyrophosphoryl-undecaprenol N-acetylglucosamine transferase: murG.
- UDP-N-acetyl-3-(1-carboxyvinyl)-D-glucosamine => UDP-N-acetylmuramate. UDP-N-acetylmuramate + NADP+ <=> UDP-N-acetyl-3-(1-carboxyvinyl)-D-glucosamine + NADPH + H+ (R03192, EC 1.3.1.98). Catalysed by UDP-N-acetylmuramate dehydrogenase: murB.
- D-Alanine <=> D-Alanyl-D-alanine. ATP + 2 D-Alanine <=> ADP + Orthophosphate + D-Alanyl-D-alanine (R01150, EC 6.3.2.4). Catalysed by D-alanine-D-alanine ligase: ddl (HPPN120_03640).
- trans,trans-Farnesyl diphosphate => di-trans,poly-cis-Undecaprenyl diphosphate. trans,trans-Farnesyl diphosphate + 8 Isopentenyl diphosphate <=> di-trans,poly-cis-Undecaprenyl diphosphate + 8 Diphosphate (R06447, EC 2.5.1.31). Catalysed by undecaprenyl diphosphate synthase: HPPN120_05970.

Other genes on the map:
- HPPN120_02950: penicillin-binding protein 1A [K05366; EC 2.4.99.28, 3.4.16.4]
- HPPN120_07910: cell division protein FtsW [K03588; EC 2.4.99.28]
- HPPN120_03665: Rod shape-determining protein RodA [K05837; EC 2.4.99.28]
- HPPN120_07935: penicillin-binding protein 2 [K05515; EC 3.4.16.4]
- HPPN120_07890: cell division protein [K03587; EC 3.4.16.4]

The pathway described above: Peptidoglycan biosynthesis - Helicobacter pylori Puno120
KEGG pathway hep00550
Class: Metabolism > Glycan biosynthesis and metabolism
